Pathway: Riboflavin metabolism - Methanosarcina sp. Kolksee
KEGG pathway mek00740
Organism: Methanosarcina sp. Kolksee (Prokaryotes > Archaea > Methanobacteriota > Methanosarcina)
Derived from the reference map by orthology, which does not show that the pathway is active here.
Class: Metabolism > Metabolism of cofactors and vitamins

## Riboflavin biosynthesis, fungi, GTP => riboflavin/FMN/FAD (module M00911, partly present)
(1) GTP => 2,5-Diamino-6-(5-phospho-D-ribosylamino)pyrimidin-4(3H)-one. Reaction R00425. No gene is listed for this step.
(2) 2,5-Diamino-6-(5-phospho-D-ribosylamino)pyrimidin-4(3H)-one => 2,5-Diamino-6-(5-phospho-D-ribitylamino)pyrimidin-4(3H)-one. 2,5-Diamino-6-(5-phospho-D-ribosylamino)pyrimidin-4(3H)-one + NADH + H+ <=> 2,5-Diamino-6-(5-phospho-D-ribitylamino)pyrimidin-4(3H)-one + NAD+ (R09375, EC 1.1.1.302). Catalysed by 2,5-diamino-6-(ribosylamino)-4(3H)-pyrimidinone 5'-phosphate reductase: MSKOL_0223, MSKOL_3121. Alternatively: 2,5-Diamino-6-(5-phospho-D-ribosylamino)pyrimidin-4(3H)-one + NADPH + H+ <=> 2,5-Diamino-6-(5-phospho-D-ribitylamino)pyrimidin-4(3H)-one + NADP+ (R09376, EC 1.1.1.302). Catalysed by 2,5-diamino-6-(ribosylamino)-4(3H)-pyrimidinone 5'-phosphate reductase: MSKOL_0223, MSKOL_3121.
(3) 2,5-Diamino-6-(5-phospho-D-ribitylamino)pyrimidin-4(3H)-one => 5-Amino-6-(5'-phospho-D-ribitylamino)uracil. Reaction R09377. No gene is listed for this step.
(4) 5-Amino-6-(5'-phospho-D-ribitylamino)uracil => 5-Amino-6-(1-D-ribitylamino)uracil. Reaction R07280. No gene is listed for this step.
(5) New starting compound: D-Ribulose 5-phosphate => L-3,4-Dihydroxybutan-2-one 4-phosphate. D-Ribulose 5-phosphate <=> L-3,4-Dihydroxybutan-2-one 4-phosphate + Formate (R07281, EC 4.1.99.12). Catalysed by 3,4-dihydroxy 2-butanone 4-phosphate synthase: MSKOL_0483.
(6) 5-Amino-6-(1-D-ribitylamino)uracil + L-3,4-Dihydroxybutan-2-one 4-phosphate => 6,7-Dimethyl-8-(D-ribityl)lumazine. 5-Amino-6-(1-D-ribitylamino)uracil + L-3,4-Dihydroxybutan-2-one 4-phosphate <=> 6,7-Dimethyl-8-(D-ribityl)lumazine + 2 H2O + Orthophosphate (R04457, EC 2.5.1.78). Catalysed by 6,7-dimethyl-8-ribityllumazine synthase: MSKOL_1056.
(7) 6,7-Dimethyl-8-(D-ribityl)lumazine => Riboflavin. 2 6,7-Dimethyl-8-(D-ribityl)lumazine <=> Riboflavin + 5-Amino-6-(1-D-ribitylamino)uracil (R00066, EC 2.5.1.9). Catalysed by riboflavin synthase: MSKOL_1055.
(8) Riboflavin => FMN. Reaction R00549. No gene is listed for this step.
(9) FMN => FAD. ATP + FMN <=> Diphosphate + FAD (R00161, EC 2.7.7.2). Catalysed by FAD synthetase: MSKOL_1058.

## Further reactions
* Riboflavin => FMN. CTP + Riboflavin <=> CDP + FMN (R08574, EC 2.7.1.161). Catalysed by riboflavin kinase, archaea type: MSKOL_0482.
* Dimethylallyl phosphate + Reduced FMN => Prenylated FMNH2. Dimethylallyl phosphate + Reduced FMN <=> Prenylated FMNH2 + Orthophosphate (R11225, EC 2.5.1.129). Catalysed by flavin prenyltransferase: MSKOL_2566.
* Dimethylallyl diphosphate => Dimethylallyl phosphate. Dimethylallyl diphosphate + H2O <=> Dimethylallyl phosphate + Orthophosphate (R12896, EC 3.6.1.76). Catalysed by prenyl-diphosphate phosphatase: MSKOL_1420.
* Prenol => Dimethylallyl phosphate. Prenol + ATP <=> Dimethylallyl phosphate + ADP (R12897, EC 2.7.1.-). Catalysed by hydroxyethylthiazole kinase: MSKOL_1344.
